AGORA2 Streptococcus agalactiae LMG 15091: Purine catabolism
Organism: Streptococcus agalactiae LMG 15091
9 reactions and 8 genes.

- 5-amino-1-(5-phospho-D-ribosyl)imidazole-4-carboxylate + proton => 5-amino-1-(5-phospho-D-ribosyl)imidazole + Carbon dioxide in the cytosol. 5aizc decarboxylase (EC 4.1.1.21), encoded by (SAG0087_RS114890 and SAG0087_RS114895) or SAG0087_RS114895 or SAG0087_RS114890.
- Adenosine + Water + proton => Inosine + Ammonium in the cytosol. Adenosine Deaminase (EC 3.5.4.4), encoded by SAG0087_RS120445.
- Inosine + hydrogenphosphate <=> Hypoxanthine + alpha-D-Ribose 1-phosphate in the cytosol. Purine-Nucleoside Phosphorylase (Inosine) (EC 2.4.2.1, 2.4.2.15), encoded by SAG0087_RS111150 or SAG0087_RS111160.
- Deoxyinosine + hydrogenphosphate <=> 2-Deoxy-D-ribose 1-phosphate + Hypoxanthine in the cytosol. Purine-Nucleoside Phosphorylase (Deoxyinosine) (EC 2.4.2.1, 2.4.2.4), encoded by SAG0087_RS111150 or SAG0087_RS111160.
- 2-deoxyadenosine + hydrogenphosphate <=> 2-Deoxy-D-ribose 1-phosphate + Adenine in the cytosol. Purine-Nucleoside Phosphorylase (Deoxyadenosine) (EC 2.4.2.1), encoded by SAG0087_RS111150 or SAG0087_RS111160.
- Deoxyguanosine + hydrogenphosphate <=> 2-Deoxy-D-ribose 1-phosphate + Guanine in the cytosol. Purine-Nucleoside Phosphorylase (Deoxyguanosine) (EC 2.4.2.1, 2.4.2.4), encoded by SAG0087_RS111160 or SAG0087_RS111150.
- Guanosine + hydrogenphosphate <=> Guanine + alpha-D-Ribose 1-phosphate in the cytosol. Purine-Nucleoside Phosphorylase (Guanosine) (EC 2.4.2.1, 2.4.2.15), encoded by SAG0087_RS111150 or SAG0087_RS111160.
- Water + IMP => Inosine + hydrogenphosphate in the cytosol. 5-Nucleotidase (IMP) (EC 3.1.3.5, 3.1.3.99), encoded by SAG0087_RS118100.
- 5-Phospho-alpha-D-ribose 1-diphosphate + Xanthine => Diphosphate + Xanthosine 5-phosphate in the cytosol. xanthine phosphoribosyltransferase (EC 2.4.2.22, 2.4.2.8), encoded by SAG0087_RS119000 or SAG0087_RS111605.

Genes: SAG0087_RS114890, SAG0087_RS114895, SAG0087_RS120445, SAG0087_RS118100, SAG0087_RS111150, SAG0087_RS111160, SAG0087_RS119000, SAG0087_RS111605